A KEGG organism pathway
Organism: Listeria monocytogenes FSL R2-561 (Prokaryotes > Bacteria > Bacilli > Listeria)
Projected from a reference pathway through KEGG orthologs, so not all of it need apply to this organism.

[Genes]
- LMKG_03183: DNA polymerase III alpha subunit [K02337; EC 2.7.7.7]
- LMKG_00899: DNA polymerase III alpha subunit [K03763; EC 2.7.7.7]
- LMKG_02135: DNA polymerase III subunits gamma and Tau [K02343; EC 2.7.7.7]
- LMKG_03059: DNA polymerase III subunit delta' [K02341; EC 2.7.7.7]
- LMKG_00732: DNA polymerase III subunit delta [K02340; EC 2.7.7.7]
- LMKG_02332: DNA polymerase subunit III [K02338; EC 2.7.7.7]
- LMKG_02275: replicative DNA helicase [K02314; EC 5.6.2.3]
- LMKG_00760: DNA primase [K02316; EC 2.7.7.101]
- LMKG_02284: single-stranded DNA-binding protein 1 [K03111]
- LMKG_00006: single-stranded DNA-binding protein 3 [K03111]
- LMKG_02512: single-strand binding protein [K03111]
- LMKG_00458: ribonuclease HI [K03469; EC 3.1.26.4]
- LMKG_03179: ribonuclease HII [K03470; EC 3.1.26.4]
- LMKG_01699: ribonuclease HIII [K03471; EC 3.1.26.4]
- LMKG_00643: DNA polymerase I [K02335; EC 2.7.7.7]
- LMKG_02595: NAD-dependent DNA ligase LigA [K01972; EC 6.5.1.2]

The pathway described above: DNA replication - Listeria monocytogenes FSL R2-561
KEGG pathway lmg03030
Class: Genetic Information Processing > Replication and repair
